Pentose phosphate pathway in Clostridioides difficile R20291
Subsystem of 645463.57 (emmamglass/PATHGENN), a genome-scale metabolic model of Clostridioides difficile R20291. It holds 16 reactions and 33 genes.
The model file names no subsystems; reactions are grouped by the subsystem or pathway that their identifiers have in BiGG, VMH, KEGG or MetaCyc, so a group may be only a fragment of its pathway.
The model names genes by KEGG entries, such as ast:Asulf_00165. These are probably homologs, not this organism's own genes.

reaction | equation | compartment | EC | gene rule | PMID
D-Arabino-Hex-3-Ulose-6-Phosphate Isomerase | D-arabino-6-Phospho-hex-3-ulose <-> 6-O-phosphonato-beta-D-fructofuranose | cytosol | 5.3.1.27 | ast:Asulf_00165 or metz:METMT2_0695 or mfv:Mfer_1158 | -
D-Fructose 6-phosphate:D-glyceraldehyde-3-phosphate glycolaldehyde transferase | D-Xylulose5-phosphate + D-Erythrose4-phosphate <-> Glyceraldehyde3-phosphate + 6-O-phosphonato-beta-D-fructofuranose | cytosol | 2.2.1.1 | cdf:CD630_34590 or cdf:CD630_23210 or cdf:CD630_34600 or apv:Apar_0129 or cdf:CD630_23220 or rfa:A3L23_04943 | -
Transketolase | alpha-D-Ribose 5-phosphate + D-Xylulose5-phosphate <-> Glyceraldehyde3-phosphate + Sedoheptulose7-phosphate | cytosol | 2.2.1.1 | cdf:CD630_34590 or cdf:CD630_23210 or cdf:CD630_34600 or apv:Apar_0129 or cdf:CD630_23220 or rfa:A3L23_04943 | -
2-Dehydro-3-Deoxy-D-Gluconate-6-Phosphate D-Glyceraldehyde-3-Phosphate-Lyase | 2-Keto-3-deoxy-6-phosphogluconate <-> Pyruvate + Glyceraldehyde3-phosphate | cytosol | 4.1.2.-, 4.1.2.14 | str:Sterm_0677 or cdc:CD196_3441 | -
Transaldolase | Glyceraldehyde3-phosphate + Sedoheptulose7-phosphate <-> D-fructose-6-phosphate + D-Erythrose4-phosphate | cytosol | 2.2.1.2 | jeh:EJN90_09355 or pbq:C3V37_00130 or cdc:CD196_2172 | -
2-Deoxy-D-Ribose-5-Phosphate Acetaldehyde-Lyase (D-Glyceraldehyde-3-Phosphate-Forming) | deoxyribose-5-phosphate <-> Acetaldehyde + Glyceraldehyde3-phosphate | cytosol | 4.1.2.4 | cdf:CD630_15020 | -
Ribokinase | D-Ribose + ATP <-> ADP + H+ + ribose-5-phosphate | cytosol | 2.7.1.15 | cdc:CD196_0315 or pvl:AOB99_08105 or mbj:KQ51_01759 | -
5-phosphoribose pyrophosphorylase | ATP + ribose-5-phosphate <-> PRPP + AMP + H+ | cytosol | 2.7.6.1 | cdf:CD630_35140 | -
5-phosphoribose isomerase | ribose-5-phosphate <-> D-Ribulose5-phosphate | cytosol | 5.3.1.6 | cdf:CD630_23200 or hor:Hore_17930 or cdf:CD630_34800 | -
Erythrose-4-Phosphate Epimerase | D-Ribulose5-phosphate <-> D-Xylulose5-phosphate | cytosol | 5.1.3.1 | ciu:G4D55_19145 or cdf:CD630_25750 or cdf:CD630_23190 | -
Phosphogluconate Dehydrogenase (Decarboxylating) | 6-Phospho-D-gluconate + NADP <-> NADPH + CO2 + D-Ribulose5-phosphate | cytosol | 1.1.1.351, 1.1.1.44 | mkr:MKOR_00050 | -
Phosphoglucomutase | Ribose 1-phosphate <-> alpha-D-Ribose 5-phosphate | cytosol | 5.4.2.2, 5.4.2.7 | cdc:CD196_1499 or cdc:CD196_1083 or salx:SALLE_v1c03860 or cdc:CD196_2621 | -
2-Deoxy-D-ribose 1-phosphate 1,5-phosphomutase | deoxyribose-1-phosphate <-> deoxyribose-5-phosphate | cytosol | 5.4.2.7 | cdc:CD196_1083 | -
Deoxyribokinase | deoxyribose-5-phosphate + ADP + H+ <-> Thyminose + ATP | cytosol | 2.7.1.15 | cdc:CD196_0315 or pvl:AOB99_08105 or mbj:KQ51_01759 | -
ATP:(R)-glycerate 2-phosphotransferase | ATP + Glycerate <-> 2-Phospho-D-glycerate + ADP + H+ | cytosol | 2.7.1.-, 2.7.1.165, 2.7.1.31 | caer:CSV91_07250 or cdc:CD196_2876 | -
ATP:2-dehydro-3-deoxy-D-gluconate 6-phosphotransferase | ATP + 2-keto-3-deoxygluconate <-> 2-Dehydro-3-deoxy-D-galactonate 6-phosphate + ADP + H+ | cytosol | 2.7.1.45 | cdc:CD196_3453 | -

Genes: ast:Asulf_00165, metz:METMT2_0695, mfv:Mfer_1158, cdf:CD630_34590, cdf:CD630_23210, cdf:CD630_34600, apv:Apar_0129, cdf:CD630_23220, rfa:A3L23_04943, cdc:CD196_0315, pvl:AOB99_08105, mbj:KQ51_01759, cdc:CD196_1499, cdc:CD196_1083, salx:SALLE_v1c03860, cdc:CD196_2621, str:Sterm_0677, cdc:CD196_3441, jeh:EJN90_09355, pbq:C3V37_00130, cdc:CD196_2172, cdf:CD630_35140, caer:CSV91_07250, cdc:CD196_2876, cdf:CD630_15020, ciu:G4D55_19145, cdf:CD630_25750, cdf:CD630_23190, cdf:CD630_23200, hor:Hore_17930, cdf:CD630_34800, mkr:MKOR_00050, cdc:CD196_3453